One subsystem of blankName (saracardoso/Metabolic_Models), a genome-scale metabolic model of Homo sapiens: 4034 reactions and 586 genes (part 8 of 22).

1121. Transport of L-Glutamine by Atb0 Transporter
   chloride [extracellular] + glutamine [extracellular] + 2 Na+ [extracellular] → chloride [cytosol] + glutamine [cytosol] + 2 Na+ [cytosol]
   Genes: SLC6A14
   Evidence: PMID 18195088
   MetaNetX MNXR100248 Closed in the default model.

1122. Glutamine Transport by B0At3
   chloride [extracellular] + glutamine [extracellular] + Na+ [extracellular] → chloride [cytosol] + glutamine [cytosol] + Na+ [cytosol]
   Genes: CLTRN and SLC6A18 Closed in the default model.

1123. MAR06377
   cysteine [extracellular] + Na+ [extracellular] → cysteine [cytosol] + Na+ [cytosol]
   Genes: SLC6A15 or SLC1A5 or SLC1A4 or SLC38A4 or SLC6A19 or SLC6A14
   Evidence: PMID 12845534, 10823827, 11452978, 15632147
   MetaNetX MNXR97028 Closed in the default model.

1124. MAR09599
   chloride [extracellular] + cysteine [extracellular] + 2 Na+ [extracellular] → chloride [cytosol] + cysteine [cytosol] + 2 Na+ [cytosol]
   Genes: SLC6A9 or SLC6A14 Closed in the default model.

1125. Cysteine Transport by B0At3
   chloride [extracellular] + cysteine [extracellular] + Na+ [extracellular] → chloride [cytosol] + cysteine [cytosol] + Na+ [cytosol]
   Genes: CLTRN and SLC6A18 Closed in the default model.

1126. Diffusion of Putriscine into the Endothelial Cells
   putrescine [extracellular] ⇌ putrescine [cytosol]
   Evidence: PMID 9505881, 11564949
   MetaNetX MNXR103339

1127. MAR04959
   putrescine [cytosol] → putrescine [mitochondria]
   Evidence: PMID 1526979
   MetaNetX MNXR103339 Closed in the default model.

1128. Transport of Hydroxy-Proline
   alanine [extracellular] + Na+ [extracellular] + trans-4-hydroxy-L-proline [cytosol] → alanine [cytosol] + Na+ [cytosol] + trans-4-hydroxy-L-proline [extracellular]
   Genes: SLC1A4
   Evidence: PMID 14502423, 17475673
   MetaNetX MNXR95021 Closed in the default model.

1129. Transport of L-Oh-Proline by the Apical Imino Amino Acid Transporters in Kidney And Intestine
   chloride [extracellular] + 2 Na+ [extracellular] + trans-4-hydroxy-L-proline [extracellular] → chloride [cytosol] + 2 Na+ [cytosol] + trans-4-hydroxy-L-proline [cytosol]
   Genes: CLTRN and SLC6A20
   Evidence: PMID 19657969, 15632147, 18195088, 18400692, 19184091
   MetaNetX MNXR95046 Closed in the default model.

1130. Transport of Trans-4-Hydroxy-L-Proline
   trans-4-hydroxy-L-proline [extracellular] ⇌ trans-4-hydroxy-L-proline [mitochondria]
   MetaNetX MNXR95022

1131. Alanine Transport by B0At3
   alanine [extracellular] + chloride [extracellular] + Na+ [extracellular] → alanine [cytosol] + chloride [cytosol] + Na+ [cytosol]
   Genes: CLTRN and SLC6A18 Closed in the default model.

1132. MAR09601
   beta-alanine [extracellular] + chloride [extracellular] + 2 Na+ [extracellular] → beta-alanine [cytosol] + chloride [cytosol] + 2 Na+ [cytosol]
   Genes: SLC6A6 or SLC6A9 or SLC6A14 Closed in the default model.

1133. MAR07736
   ATP [cytosol] + 3 beta-alanine [cytosol] + H2O [cytosol] → ADP [cytosol] + 3 beta-alanine [extracellular] + H+ [cytosol] + Pi [cytosol]
   Genes: SLC32A1
   MetaNetX MNXR96211

1134. MAR04952
   beta-alanine [extracellular] → beta-alanine [cytosol]
   Evidence: PMID 10721894, 11787643, 12269802, 12504794, 16955229, 17401668, 18599538, 3132542, 487087, 551321, 6418146, 7731061, 8010975, 8382624, 8654117, 8899554, 911815, 917262
   MetaNetX MNXR95682 Closed in the default model.

1135. MAR04953
   beta-alanine [cytosol] ⇌ beta-alanine [mitochondria]
   Evidence: PMID 10721894, 11787643, 12269802, 12504794, 16955229, 17401668, 18599538, 3132542, 487087, 551321, 6418146, 7731061, 8010975, 8382624, 8654117, 8899554, 911815, 917262
   MetaNetX MNXR95682

1136. B-Alanine Secretion via Secretory Vesicle (ATP Driven), EC 2.3.1.65
   ATP [cytosol] + beta-alanine [cytosol] + H2O [cytosol] → ADP [cytosol] + beta-alanine [extracellular] + H+ [cytosol] + Pi [cytosol]
   Genes: SLC32A1
   Evidence: PMID 12750892, 15383652
   MetaNetX MNXR96211 Closed in the default model.

1137. MAR09602
   beta-alanine [extracellular] + 2 chloride [extracellular] + 3 Na+ [extracellular] → beta-alanine [cytosol] + 2 chloride [cytosol] + 3 Na+ [cytosol]
   Genes: SLC6A12 Closed in the default model.

1138. Transport of Beta Alanine by Pat1 in Renal And Intestinal Cells
   beta-alanine [extracellular] + H+ [extracellular] → beta-alanine [cytosol] + H+ [cytosol]
   Genes: SLC36A1
   Evidence: PMID 17123464, 18400692, 11390972, 15345686, 18195088
   Rhea 29461, 29459; MetaNetX MNXR96212 Closed in the default model.

1139. MAR09603
   betaine [extracellular] + 2 chloride [extracellular] + 3 Na+ [extracellular] → betaine [cytosol] + 2 chloride [cytosol] + 3 Na+ [cytosol]
   Genes: SLC6A12 Closed in the default model.

1140. MAR09604
   4-aminobutyrate [extracellular] + 2 chloride [extracellular] + 3 Na+ [extracellular] → 4-aminobutyrate [cytosol] + 2 chloride [cytosol] + 3 Na+ [cytosol]
   Genes: SLC6A12 Closed in the default model.

1141. MAR07738
   3 4-aminobutyrate [cytosol] + ATP [cytosol] + H2O [cytosol] → 3 4-aminobutyrate [extracellular] + ADP [cytosol] + H+ [cytosol] + Pi [cytosol]
   Genes: SLC32A1
   MetaNetX MNXR99916

1142. MAR04691
   4-aminobutyrate [extracellular] + 2 Na+ [extracellular] → 4-aminobutyrate [cytosol] + 2 Na+ [cytosol]
   Genes: SLC6A13 or SLC6A12 or SLC6A11 or SLC6A1 Closed in the default model.

1143. MAR04692
   4-aminobutyrate [cytosol] ⇌ 4-aminobutyrate [mitochondria]
   MetaNetX MNXR94993

1144. GABA Secretion via Secretory Vesicle (ATP Driven)
   4-aminobutyrate [cytosol] + ATP [cytosol] + H2O [cytosol] → 4-aminobutyrate [extracellular] + ADP [cytosol] + H+ [cytosol] + Pi [cytosol]
   Genes: SLC32A1
   Evidence: PMID 12750892, 15383652
   MetaNetX MNXR99916 Closed in the default model.

1145. MAR08354
   4-aminobutyrate [extracellular] + H+ [extracellular] → 4-aminobutyrate [cytosol] + H+ [cytosol]
   Genes: SLC36A1
   MetaNetX MNXR94994 Closed in the default model.

1146. MAR09613
   4-aminobutyrate [extracellular] + chloride [extracellular] + 2 Na+ [extracellular] → 4-aminobutyrate [cytosol] + chloride [cytosol] + 2 Na+ [cytosol]
   Genes: SLC6A13 or SLC6A11 or SLC6A1 Closed in the default model.

1147. GABA Transport by Bgt
   4-aminobutyrate [extracellular] + chloride [extracellular] + Na+ [extracellular] → 4-aminobutyrate [cytosol] + chloride [cytosol] + Na+ [cytosol]
   Genes: SLC6A12 Closed in the default model.

1148. MAR09620
   chloride [extracellular] + choline [extracellular] + Na+ [extracellular] → chloride [cytosol] + choline [cytosol] + Na+ [cytosol]
   Genes: SLC5A7 Closed in the default model.

1149. MAR04954
   choline [cytosol] ⇌ choline [extracellular]
   Genes: SLC44A1 or SLC22A2 or SLC44A2 or SLC44A5 or SLC44A3 or SLC22A1 or SLC22A5 or SLC44A4
   Evidence: PMID 16636297, 18632827, 8707261
   Rhea 32754, 32751; MetaNetX MNXR96693

1150. MAR07734
   choline [extracellular] + Na+ [extracellular] → choline [cytosol] + Na+ [cytosol]
   Genes: SLC5A7
   MetaNetX MNXR96707 Closed in the default model.

1151. MAR08657
   choline [cytosol] → choline [mitochondria]
   Rhea 32754, 32751; MetaNetX MNXR96694 Closed in the default model.

1152. MAR08361
   choline [cytosol] → choline [nucleus]
   Rhea 32754, 32751; MetaNetX MNXR96693 Closed in the default model.

1153. MAR08524
   choline [cytosol] → choline [Golgi apparatus]
   Rhea 32754, 32751; MetaNetX MNXR96693 Closed in the default model.

1154. MAR08526
   choline [cytosol] → choline [endoplasmic reticulum]
   Rhea 32754, 32751; MetaNetX MNXR96693 Closed in the default model.

1155. Chloride Transport via Hydroxide Antiport (2:1), EC 2.7.3.2
   2 chloride [extracellular] + H2O [cytosol] → 2 chloride [cytosol] + H2O [extracellular]
   Genes: SLC26A6
   Evidence: PMID 12759755
   MetaNetX MNXR96768

1156. Neurotransmitter:Sodium Symporter (Nss) Tcdb:2.A.22.3.3, EC 2.3.1.86
   chloride [extracellular] + Na+ [extracellular] + taurine [extracellular] → chloride [cytosol] + Na+ [cytosol] + taurine [cytosol]
   Genes: SLC6A6
   Evidence: PMID 12719981

1157. MAR04986
   taurine [cytosol] ⇌ taurine [peroxisome]
   Genes: SLC6A6
   MetaNetX MNXR104733

1158. MAR05452
   Na+ [cytosol] + taurine [cytosol] ⇌ Na+ [peroxisome] + taurine [peroxisome]
   Genes: SLC6A6
   MetaNetX MNXR104735

1159. Secretion of Taurine
   taurine [cytosol] → taurine [extracellular]
   Evidence: PMID 14992263
   MetaNetX MNXR104733

1160. MAR05451
   2 Na+ [extracellular] + taurine [extracellular] → 2 Na+ [cytosol] + taurine [cytosol]
   Genes: SLC6A6

1161. Transport of Taurine by Pat1
   H+ [extracellular] + taurine [extracellular] → H+ [cytosol] + taurine [cytosol]
   Genes: SLC36A1
   Evidence: PMID 19074966, 18195088, 18400692, 15345686, 17123464, 11416204
   MetaNetX MNXR104731 Closed in the default model.

1162. Transport of Guanidinoacetic Acid
   chloride [extracellular] + 2 Na+ [extracellular] + guanidinoacetate [extracellular] → chloride [cytosol] + guanidinoacetate [cytosol] + 2 Na+ [cytosol] Closed in the default model.

1163. Transport of Guanidinoacetic Acid
   guanidinoacetate [extracellular] ⇌ guanidinoacetate [cytosol]

1164. Transport of 3-Ureidopropionate
   chloride [extracellular] + 2 Na+ [extracellular] + 3-ureidopropionate [extracellular] → 3-ureidopropionate [cytosol] + chloride [cytosol] + 2 Na+ [cytosol] Closed in the default model.

1165. Carnitine Transport by Atb0
   chloride [extracellular] + L-carnitine [extracellular] + 2 Na+ [extracellular] → chloride [cytosol] + L-carnitine [cytosol] + 2 Na+ [cytosol]
   Genes: SLC6A14 Closed in the default model.

1166. MAR08676
   L-carnitine [cytosol] ⇌ L-carnitine [extracellular]
   Genes: SLC22A4 or SLC22A5
   MetaNetX MNXR96910

1167. MAR08677
   L-carnitine [extracellular] + Na+ [extracellular] → L-carnitine [cytosol] + Na+ [cytosol]
   Genes: SLC22A16 or SLC22A15 or SLC22A5
   MetaNetX MNXR96433 Closed in the default model.

1168. MAR00158
   butyryl-CoA [mitochondria] + L-carnitine [cytosol] ⇌ butyryl-CoA [cytosol] + L-carnitine [mitochondria]
   Genes: ELOVL5 or AGPAT4 or PNPLA3 or TAFAZZIN or LPCAT3 or LPGAT1 or MBOAT7 or ESCO1 or MBOAT2 or EGFR or OXSM or AGPAT3 or SLC33A1 or ELOVL6 or ESCO2 or LPCAT4 or HYAL3 or ELOVL2
   Evidence: PMID 14598172, 6361812, 8132483
   MetaNetX MNXR105470

1169. MAR00157
   butyryl-CoA [cytosol] → butyryl-CoA [mitochondria] Closed in the default model.

1170. Transport of Hexadecenoate (N-C16:1) via Carnitine Antiport, Mitochondrial, EC 2.7.1.91
   L-carnitine [mitochondria] + palmitolate [cytosol] ⇌ L-carnitine [cytosol] + palmitolate [mitochondria]
   Evidence: PMID 22041191

1171. MAR02590
   L-carnitine [cytosol] → L-carnitine [mitochondria]
   Genes: SLC25A20 or SLC22A5
   Evidence: PMID 10460205, 1296165, 16288981, 17466261, 2199597, 6219439, 6361812, 8353366
   MetaNetX MNXR95412 Closed in the default model.

1172. MAR03026
   L-carnitine [cytosol] → L-carnitine [peroxisome]
   Genes: SLC22A5
   Evidence: PMID 10460205, 1296165, 16288981, 17466261, 2199597, 6219439, 6361812, 8353366 Closed in the default model.

1173. Esterification of Butyrylcoa to Butyrylcarnitine for Transport
   butyryl-CoA + L-carnitine ⇌ CoA + O-butanoylcarnitine  (peroxisome)
   Genes: CROT
   Evidence: PMID 11356164, 15492013

1174. Transport of Bytyrylcarnitine from Peroxisomes
   O-butanoylcarnitine [peroxisome] ⇌ O-butanoylcarnitine [cytosol]
   Genes: SLC25A20
   Evidence: PMID 11257506

1175. Transport of Bytyrylcarnitine into Mitochondrial Matrix
   O-butanoylcarnitine [cytosol] ⇌ O-butanoylcarnitine [mitochondria]
   Genes: SLC25A20
   Evidence: PMID 11257506
   MetaNetX MNXR96415

1176. Transport of Butyryl Carnitine
   O-butanoylcarnitine [extracellular] ⇌ O-butanoylcarnitine [cytosol]

1177. Esterification of Of Hexanoylcoa for Transport into Cytosol
   hexanoyl-CoA + L-carnitine → CoA + Hexanoyl Carnitine  (peroxisome)
   Genes: CROT
   Evidence: PMID 15492013 Closed in the default model.

1178. Transport of Hexanoylcarnitine into Cytosol
   Hexanoyl Carnitine [peroxisome] → Hexanoyl Carnitine [cytosol]
   Genes: SLC25A20
   Evidence: PMID 11257506 Closed in the default model.

1179. Transport of Hexanoyl Carnitine
   Hexanoyl Carnitine [extracellular] ⇌ Hexanoyl Carnitine [cytosol]

1180. MAR02777
   L-carnitine [cytosol] → L-carnitine [endoplasmic reticulum]
   Genes: SLC22A5
   Evidence: PMID 10460205, 1296165, 16288981, 17466261, 2199597, 6219439, 6361812, 8353366
   MetaNetX MNXR96906 Closed in the default model.

1181. Utilized Transport
   arachidonate [cytosol] + L-carnitine [endoplasmic reticulum] ⇌ arachidonate [endoplasmic reticulum] + L-carnitine [cytosol]
   Evidence: PMID 17466261
   MetaNetX MNXR106317

1182. L-Carnitine Outward Transport (H+ Antiport)
   H+ [extracellular] + L-carnitine [cytosol] → H+ [cytosol] + L-carnitine [extracellular]
   Genes: SLC22A4
   Evidence: PMID 12883891
   MetaNetX MNXR96910 Closed in the default model.

1183. Transport of Hexadecenoate (N-C16:1) via Carnitine Antiport, EC 2.7.8.27
   L-carnitine [extracellular] + palmitolate [cytosol] ⇌ L-carnitine [cytosol] + palmitolate [extracellular]
   Evidence: PMID 22041191

1184. Facilitated Diffusion
   L-carnitine [cytosol] + L-palmitoylcarnitine [peroxisome] → L-carnitine [peroxisome] + L-palmitoylcarnitine [cytosol]
   Evidence: PMID 14598172, 1735445, 18406340, 1988962, 2351134, 2355017, 6361812, 7892212, 8132483
   MetaNetX MNXR105417 Closed in the default model.

1185. Transport of L-Palmitoylcarnitine
   L-palmitoylcarnitine [cytosol] + Na+ [cytosol] → Na+ [extracellular] + L-palmitoylcarnitine [extracellular]
   Genes: SLC22A5 Closed in the default model.

1186. Transport of L-Palmitoylcarnitine
   L-palmitoylcarnitine [extracellular] ⇌ L-palmitoylcarnitine [cytosol]

1187. Facilitated Diffusion
   L-carnitine [cytosol] + linoleic-carnitine [peroxisome] → L-carnitine [peroxisome] + linoleic-carnitine [cytosol]
   Evidence: PMID 14598172, 1735445, 18406340, 1988962, 2351134, 2355017, 6361812, 7892212, 8132483
   MetaNetX MNXR105419 Closed in the default model.

1188. Transport of Linoleyl Carnitine, Sodium Symport, EC 3.1.1.4
   linoleic-carnitine [cytosol] + Na+ [cytosol] → Na+ [extracellular] + linoleic-carnitine [extracellular] Closed in the default model.

1189. Transport of Linoleyl Carnitine, Diffusion
   linoleic-carnitine [cytosol] ⇌ linoleic-carnitine [extracellular]

1190. Transport of Linoleyl Carnitine
   linoleic-carnitine [extracellular] → linoleic-carnitine [cytosol] Closed in the default model.

1191. Facilitated Diffusion
   L-carnitine [cytosol] + arachidonyl-carnitine [peroxisome] → arachidonyl-carnitine [cytosol] + L-carnitine [peroxisome]
   Evidence: PMID 14598172, 1735445, 18406340, 1988962, 2351134, 2355017, 6361812, 7892212, 8132483
   MetaNetX MNXR105421 Closed in the default model.

1192. Utilized Transport
   L-carnitine [endoplasmic reticulum] + palmitate [cytosol] ⇌ L-carnitine [cytosol] + palmitate [endoplasmic reticulum]
   Evidence: PMID 17466261
   MetaNetX MNXR106318

1193. Utilized Transport
   L-carnitine [endoplasmic reticulum] + stearidonic acid [cytosol] ⇌ L-carnitine [cytosol] + stearidonic acid [endoplasmic reticulum]
   Evidence: PMID 17466261
   MetaNetX MNXR106320

1194. Utilized Transport
   gamma-linolenate [endoplasmic reticulum] + L-carnitine [cytosol] → gamma-linolenate [cytosol] + L-carnitine [endoplasmic reticulum]
   Evidence: PMID 17466261
   MetaNetX MNXR106322 Closed in the default model.

1195. MAR00403
   ATP [cytosol] + gamma-linolenate [cytosol] + H2O [cytosol] → ADP [cytosol] + gamma-linolenate [extracellular] + H+ [cytosol] + Pi [cytosol]
   Genes: ABCA1
   Evidence: PMID 16858612
   MetaNetX MNXR105492

1196. MAR00016
   0.0001 (10Z)-heptadecenoic acid + 0.0023 (11Z,14Z)-eicosadienoic acid + 0.0003 (11Z,14Z,17Z)-eicosatrienoic acid + 0.0002 (13Z)-eicosenoic acid + 0.003 (13Z)-octadecenoic acid + 0.0001 (13Z,16Z)-docosadienoic acid + 0.0001 (4Z,7Z,10Z,13Z,16Z)-DPA + 0.0001 (6Z,9Z)-octadecadienoic acid + 0.0001 (6Z,9Z,12Z,15Z,18Z)-TPA + 0.0001 (6Z,9Z,12Z,15Z,18Z,21Z)-THA + 0.0001 (7Z)-octadecenoic acid + 0.0004 (7Z)-tetradecenoic acid + 0.0023 (9E)-tetradecenoic acid + 0.0001 (9Z,12Z,15Z,18Z)-TTA + 0.0001 (9Z,12Z,15Z,18Z,21Z)-TPA + 0.0001 10,13,16,19-docosatetraenoic acid + 0.0001 10,13,16-docosatriynoic acid + 0.0001 12,15,18,21-tetracosatetraenoic acid + 0.0001 13,16,19-docosatrienoic acid + 0.0045 7-palmitoleic acid + 0.0002 8,11-eicosadienoic acid + 0.001 9-eicosenoic acid + 0.0037 9-heptadecylenic acid + 0.0008 adrenic acid + 0.0051 arachidonate + 0.0002 behenic acid + 0.0001 cerotic acid + 0.0001 cis-cetoleic acid + 0.0002 cis-erucic acid + 0.0046 cis-gondoic acid + 0.0204 cis-vaccenic acid + 0.0012 DHA + 0.0021 dihomo-gamma-linolenate + 0.0009 DPA + 0.0009 eicosanoate + 0.0001 elaidate + 0.0009 EPA + 0.0005 gamma-linolenate + 0.0001 henicosanoic acid + 0.0061 lauric acid + 0.0001 lignocerate + 0.1573 linoleate + 0.0073 linolenate + 0.0001 margaric acid + 0.0001 mead acid + 0.035 myristic acid + 0.0001 nervonic acid + 0.0001 nonadecylic acid + 0.383 oleate + 0.0004 omega-3-arachidonic acid + 0.2478 palmitate + 0.0395 palmitolate + 0.0039 pentadecylic acid + 0.0001 physeteric acid + 0.0613 stearate + 0.0001 stearidonic acid + 0.0001 tricosanoic acid + 0.0001 tridecylic acid + 0.0001 ximenic acid → NEFA blood pool out  (extracellular) Closed in the default model.

1197. MAR00400
   gamma-linolenate [extracellular] → gamma-linolenate [cytosol]
   Genes: SLC27A6 or FABP3 or SLC27A1 or CD36 or SLC27A3 or FABP2 or FABP1 or FABP7 or FABP5 or SLC27A4 or FABP6 or FABP4 or FABP12 or FABP9
   Evidence: PMID 12883891, 12856180, 11023036, 1554704, 18021224, 4553030, 793184, 8725559, 8781017, 12739169
   MetaNetX MNXR101114 Closed in the default model.

1198. Utilized Transport
   L-carnitine [endoplasmic reticulum] + oleate [cytosol] → L-carnitine [cytosol] + oleate [endoplasmic reticulum]
   Evidence: PMID 17466261
   MetaNetX MNXR106319 Closed in the default model.

1199. Utilized Transport
   L-carnitine [cytosol] + linolenate [endoplasmic reticulum] → L-carnitine [endoplasmic reticulum] + linolenate [cytosol]
   Evidence: PMID 17466261
   MetaNetX MNXR106323 Closed in the default model.

1200. Utilized Transport
   L-carnitine [endoplasmic reticulum] + linoleate [cytosol] → L-carnitine [cytosol] + linoleate [endoplasmic reticulum]
   Evidence: PMID 17466261
   MetaNetX MNXR106321 Closed in the default model.

1201. Utilized Transport
   dihomo-gamma-linolenate [endoplasmic reticulum] + L-carnitine [cytosol] → dihomo-gamma-linolenate [cytosol] + L-carnitine [endoplasmic reticulum]
   Evidence: PMID 17466261
   MetaNetX MNXR106325 Closed in the default model.

1202. MAR00407
   ATP [cytosol] + dihomo-gamma-linolenate [cytosol] + H2O [cytosol] → ADP [cytosol] + dihomo-gamma-linolenate [extracellular] + H+ [cytosol] + Pi [cytosol]
   Genes: ABCA1
   Evidence: PMID 16858612
   MetaNetX MNXR105496 Closed in the default model.

1203. MAR00404
   dihomo-gamma-linolenate [extracellular] → dihomo-gamma-linolenate [cytosol]
   Genes: SLC27A6 or FABP3 or SLC27A1 or CD36 or SLC27A3 or FABP2 or FABP1 or FABP7 or FABP5 or SLC27A4 or FABP6 or FABP4 or FABP12 or FABP9
   Evidence: PMID 12856180, 12883891, 11023036, 1554704, 18021224, 4553030, 793184, 8725559, 8781017, 12739169

1204. Utilized Transport
   L-carnitine [endoplasmic reticulum] + palmitolate [cytosol] → L-carnitine [cytosol] + palmitolate [endoplasmic reticulum]
   Evidence: PMID 17466261
   MetaNetX MNXR106324 Closed in the default model.

1205. MAR00351
   ATP [cytosol] + H2O [cytosol] + linolenate [cytosol] → ADP [cytosol] + H+ [cytosol] + linolenate [extracellular] + Pi [cytosol]
   Genes: ABCA1
   Evidence: PMID 16858612
   MetaNetX MNXR105493 Closed in the default model.

1206. MAR00348
   linolenate [extracellular] → linolenate [cytosol]
   Genes: SLC27A6 or FABP3 or SLC27A1 or CD36 or SLC27A3 or FABP2 or FABP1 or FABP7 or FABP5 or SLC27A4 or FABP6 or FABP4 or FABP12 or FABP9
   Evidence: PMID 12883891, 12856180, 11023036, 1554704, 18021224, 4553030, 793184, 8725559, 8781017, 12739169
   MetaNetX MNXR101110

1207. Transport of Octadecenoyl Coeznyme A into the Enterocytes
   2 oleate [cytosol] ⇌ 2 oleate [endoplasmic reticulum]
   Genes: FABP1
   Evidence: PMID 9555061, 18511927, 9054409, 9082452, 19019918
   MetaNetX MNXR102145

1208. Palmitate Er Export
   palmitate [endoplasmic reticulum] → palmitate [cytosol]
   MetaNetX MNXR99101 Closed in the default model.

1209. MAR00224
   ATP [cytosol] + H2O [cytosol] + palmitate [cytosol] → ADP [cytosol] + H+ [cytosol] + palmitate [extracellular] + Pi [cytosol]
   Genes: ABCA1
   Evidence: PMID 16858612
   MetaNetX MNXR105487 Closed in the default model.

1210. MAR00216
   palmitate [extracellular] → palmitate [cytosol]
   Genes: SLC27A6 or FABP3 or SLC27A1 or CD36 or SLC27A3 or FABP2 or FABP1 or FABP7 or FABP5 or SLC27A4 or FABP6 or FABP4 or FABP12 or FABP9
   Evidence: PMID 12883891, 12856180, 11023036, 1554704, 18021224, 4553030, 793184, 8725559, 8781017, 12739169
   MetaNetX MNXR99101 Closed in the default model.

1211. ATP-Binding Cassette (ABC) Tcdb:3.A.1.203.3
   ATP [cytosol] + H2O [cytosol] + palmitate [cytosol] → ADP [cytosol] + H+ [cytosol] + palmitate [peroxisome] + Pi [cytosol]
   Genes: ABCD1
   Evidence: PMID 18619829
   MetaNetX MNXR105487 Closed in the default model.

1212. MAR09678
   palmitate [peroxisome] → palmitate [cytosol] Closed in the default model.

1213. MAR08939, EC 6.2.1.-
   Na+ [extracellular] + palmitate [extracellular] → Na+ [cytosol] + palmitate [cytosol]
   Genes: SLC27A6 or SLC27A1 or SLC27A3 or SLC27A4
   MetaNetX MNXR99452 Closed in the default model.

1214. Transport of Hexadecanoate
   ATP [cytosol] + CoA [cytosol] + palmitate [extracellular] → AMP [cytosol] + palmitoyl-CoA [cytosol] + PPi [cytosol]
   Genes: SLC27A4
   Evidence: PMID 10518211, 20086080, 12856180, 26635907
   MetaNetX MNXR102341 Closed in the default model.

1215. MAR03011
   ATP [cytosol] + H2O [cytosol] + palmitoyl-CoA [cytosol] → ADP [cytosol] + H+ [cytosol] + palmitoyl-CoA [peroxisome] + Pi [cytosol]
   Genes: IDH3G or PDZD4 or ABCD1 or SLC6A8 or PNCK or DUSP9 or SSR4 or SRPK3 or BCAP31 or PLXNB3 or L1CAM
   Evidence: PMID 18619829 Closed in the default model.

1216. Fatty Acid Intracellular Transport
   palmitoyl-CoA [cytosol] → palmitoyl-CoA [peroxisome]
   MetaNetX MNXR103046 Closed in the default model.

1217. Transport of Palmitoyl Coenzyme A
   2 palmitoyl-CoA [cytosol] ⇌ 2 palmitoyl-CoA [endoplasmic reticulum]
   Genes: FABP1
   Evidence: PMID 9555061, 18511927, 9054409, 9082452, 19019918
   MetaNetX MNXR103046

1218. MAR00225
   palmitolate [extracellular] → palmitolate [cytosol]
   Genes: SLC27A6 or FABP3 or SLC27A1 or CD36 or SLC27A3 or FABP2 or FABP1 or FABP7 or FABP5 or SLC27A4 or FABP6 or FABP4 or FABP12 or FABP9
   Evidence: PMID 12856180, 12883891, 11023036, 1554704, 18021224, 4553030, 793184, 8725559, 8781017, 12739169
   MetaNetX MNXR99102 Closed in the default model.

1219. MAR00231
   ATP [cytosol] + H2O [cytosol] + palmitolate [cytosol] → ADP [cytosol] + H+ [cytosol] + palmitolate [extracellular] + Pi [cytosol]
   Genes: ABCA1
   Evidence: PMID 16858612
   MetaNetX MNXR105495 Closed in the default model.

1220. Transport of L-Cysteate, Diffusion
   L-cysteate [cytosol] → L-cysteate [mitochondria] Closed in the default model.

1221. MAR06272
   prostaglandin G2 [cytosol] → prostaglandin G2 [extracellular]
   Genes: SLC22A10
   Evidence: PMID 12883891, 12856180, 11023036, 1554704, 18021224, 4553030, 793184, 8725559, 8781017, 12739169
   MetaNetX MNXR106251 Closed in the default model.

1222. MAR06205
   glutathionyl-leukotriene C4 [cytosol] + HCO3- [cytosol] + prostaglandin G2 [extracellular] → glutathionyl-leukotriene C4 [extracellular] + HCO3- [extracellular] + prostaglandin G2 [cytosol]
   Genes: SLCO1B1
   Evidence: PMID 14579113, 11076396
   MetaNetX MNXR106196 Closed in the default model.

1223. MAR01306
   prostaglandin G2 [cytosol] ⇌ prostaglandin G2 [endoplasmic reticulum]

1224. MAR06206
   HCO3- [cytosol] + prostaglandin G2 [extracellular] + S-glutathionyl-2-4-dinitrobenzene [cytosol] → HCO3- [extracellular] + prostaglandin G2 [cytosol] + S-glutathionyl-2-4-dinitrobenzene [extracellular]
   Genes: SLCO1B1
   Evidence: PMID 14579113, 11076396
   MetaNetX MNXR106197 Closed in the default model.

1225. MAR06207
   HCO3- [cytosol] + prostaglandin G2 [extracellular] + S-glutathionyl-ethacrynic acid [cytosol] → HCO3- [extracellular] + prostaglandin G2 [cytosol] + S-glutathionyl-ethacrynic acid [extracellular]
   Genes: SLCO1B1
   Evidence: PMID 14579113, 11076396
   MetaNetX MNXR106198 Closed in the default model.

1226. MAR01331
   prostaglandin D2 [cytosol] ⇌ prostaglandin D2 [endoplasmic reticulum]
   Rhea 50979, 50976

1227. MAR06262
   prostaglandin B2 [cytosol] → prostaglandin B2 [extracellular]
   Genes: SLC22A10
   Evidence: PMID 12883891, 12856180, 11023036, 1554704, 18021224, 4553030, 793184, 8725559, 8781017, 12739169
   MetaNetX MNXR106241 Closed in the default model.

1228. MAR06172
   glutathionyl-leukotriene C4 [cytosol] + HCO3- [cytosol] + prostaglandin B2 [extracellular] → glutathionyl-leukotriene C4 [extracellular] + HCO3- [extracellular] + prostaglandin B2 [cytosol]
   Genes: SLCO1B1
   Evidence: PMID 14579113, 11076396
   MetaNetX MNXR106163 Closed in the default model.

1229. MAR06173
   HCO3- [cytosol] + prostaglandin B2 [extracellular] + S-glutathionyl-2-4-dinitrobenzene [cytosol] → HCO3- [extracellular] + prostaglandin B2 [cytosol] + S-glutathionyl-2-4-dinitrobenzene [extracellular]
   Genes: SLCO1B1
   Evidence: PMID 14579113, 11076396
   MetaNetX MNXR106164 Closed in the default model.

1230. MAR06174
   HCO3- [cytosol] + prostaglandin B2 [extracellular] + S-glutathionyl-ethacrynic acid [cytosol] → HCO3- [extracellular] + prostaglandin B2 [cytosol] + S-glutathionyl-ethacrynic acid [extracellular]
   Genes: SLCO1B1
   Evidence: PMID 14579113, 11076396
   MetaNetX MNXR106165 Closed in the default model.

1231. MAR06256
   leukotriene F4 [cytosol] → leukotriene F4 [extracellular]
   Genes: SLC22A10
   Evidence: PMID 12883891, 12856180, 11023036, 1554704, 18021224, 4553030, 793184, 8725559, 8781017, 12739169 Closed in the default model.

1232. MAR06157
   glutathionyl-leukotriene C4 [cytosol] + HCO3- [cytosol] + leukotriene F4 [extracellular] → glutathionyl-leukotriene C4 [extracellular] + HCO3- [extracellular] + leukotriene F4 [cytosol]
   Genes: SLCO1B1
   Evidence: PMID 14579113, 11076396
   MetaNetX MNXR106148 Closed in the default model.

1233. MAR06158
   HCO3- [cytosol] + leukotriene F4 [extracellular] + S-glutathionyl-2-4-dinitrobenzene [cytosol] → HCO3- [extracellular] + leukotriene F4 [cytosol] + S-glutathionyl-2-4-dinitrobenzene [extracellular]
   Genes: SLCO1B1
   Evidence: PMID 14579113, 11076396
   MetaNetX MNXR106149 Closed in the default model.

1234. MAR06159
   HCO3- [cytosol] + leukotriene F4 [extracellular] + S-glutathionyl-ethacrynic acid [cytosol] → HCO3- [extracellular] + leukotriene F4 [cytosol] + S-glutathionyl-ethacrynic acid [extracellular]
   Genes: SLCO1B1
   Evidence: PMID 14579113, 11076396
   MetaNetX MNXR106150 Closed in the default model.

1235. MAR06269
   prostaglandin E3 [cytosol] → prostaglandin E3 [extracellular]
   Evidence: PMID 12883891, 12856180, 11023036, 1554704, 18021224, 4553030, 793184, 8725559, 8781017, 12739169
   MetaNetX MNXR106248 Closed in the default model.

1236. MAR06193
   glutathionyl-leukotriene C4 [cytosol] + HCO3- [cytosol] + prostaglandin E3 [extracellular] → glutathionyl-leukotriene C4 [extracellular] + HCO3- [extracellular] + prostaglandin E3 [cytosol]
   Genes: SLCO1B1
   Evidence: PMID 14579113, 11076396
   MetaNetX MNXR106184 Closed in the default model.

1237. Transport of Prostaglandin E3, Lactate Antiport
   L-lactate [extracellular] + prostaglandin E3 [cytosol] → L-lactate [cytosol] + prostaglandin E3 [extracellular]
   Evidence: PMID 11997326 Closed in the default model.

1238. MAR06018
   L-lactate [cytosol] + pyruvate [extracellular] → L-lactate [extracellular] + pyruvate [cytosol]
   Genes: SLC16A8 or SLC16A6 or SLC16A7 or SLC16A3 or SLC16A1 or SLC16A4 or SLC16A5
   Evidence: PMID 12739169
   MetaNetX MNXR105999 Closed in the default model.

1239. MAR05998
   H+ [extracellular] + L-lactate [extracellular] → H+ [cytosol] + L-lactate [cytosol]
   Genes: SLC16A8 or SLC16A6 or SLC16A7 or SLC16A3 or SLC16A1 or SLC16A4 or SLC16A5
   Evidence: PMID 12739169, 18305372 Closed in the default model.

1240. MAR06033
   acetate [extracellular] + L-lactate [cytosol] → acetate [cytosol] + L-lactate [extracellular]
   Genes: SLC16A8 or SLC16A6 or SLC16A7 or SLC16A3 or SLC16A1 or SLC16A4 or SLC16A5
   Evidence: PMID 12739169
   MetaNetX MNXR106014 Closed in the default model.

1241. MAR06032
   acetate [cytosol] + propanoate [extracellular] → acetate [extracellular] + propanoate [cytosol]
   Genes: SLC16A8 or SLC16A6 or SLC16A7 or SLC16A3 or SLC16A1 or SLC16A4 or SLC16A5
   Evidence: PMID 12739169
   MetaNetX MNXR106013 Closed in the default model.

1242. MAR06035
   acetate [cytosol] + retinoate [extracellular] ⇌ acetate [extracellular] + retinoate [cytosol]
   Genes: SLC16A8 or SLC16A6 or SLC16A7 or SLC16A3 or SLC16A1 or SLC16A4 or SLC16A5
   Evidence: PMID 12739169
   MetaNetX MNXR106016

1243. MAR06036
   (R)-3-hydroxybutanoate [cytosol] + acetate [extracellular] → (R)-3-hydroxybutanoate [extracellular] + acetate [cytosol]
   Genes: SLC16A8 or SLC16A6 or SLC16A7 or SLC16A3 or SLC16A1 or SLC16A4 or SLC16A5
   Evidence: PMID 12739169
   MetaNetX MNXR106017 Closed in the default model.

1244. MAR06034
   acetate [cytosol] + butyrate [extracellular] → acetate [extracellular] + butyrate [cytosol]
   Genes: SLC16A8 or SLC16A6 or SLC16A7 or SLC16A3 or SLC16A1 or SLC16A4 or SLC16A5
   Evidence: PMID 12739169
   MetaNetX MNXR106015 Closed in the default model.

1245. MAR06043
   butyrate [cytosol] + propanoate [extracellular] → butyrate [extracellular] + propanoate [cytosol]
   Genes: SLC16A8 or SLC16A6 or SLC16A7 or SLC16A3 or SLC16A1 or SLC16A4 or SLC16A5
   Evidence: PMID 12739169
   MetaNetX MNXR106024 Closed in the default model.

1246. MAR06048
   butyrate [extracellular] + L-lactate [cytosol] ⇌ butyrate [cytosol] + L-lactate [extracellular]
   Genes: SLC16A8 or SLC16A6 or SLC16A7 or SLC16A3 or SLC16A1 or SLC16A4 or SLC16A5
   Evidence: PMID 12739169
   MetaNetX MNXR106029

1247. MAR06051
   butyrate [cytosol] + retinoate [extracellular] → butyrate [extracellular] + retinoate [cytosol]
   Genes: SLC16A8 or SLC16A6 or SLC16A7 or SLC16A3 or SLC16A1 or SLC16A4 or SLC16A5
   Evidence: PMID 12739169
   MetaNetX MNXR106032 Closed in the default model.

1248. MAR06052
   (R)-3-hydroxybutanoate [cytosol] + butyrate [extracellular] → (R)-3-hydroxybutanoate [extracellular] + butyrate [cytosol]
   Genes: SLC16A8 or SLC16A6 or SLC16A7 or SLC16A3 or SLC16A1 or SLC16A4 or SLC16A5
   Evidence: PMID 12739169
   MetaNetX MNXR106033 Closed in the default model.

1249. Butyrate Mitochondrial Transport via Proton Symport, Reversible
   butyrate [cytosol] + H+ [cytosol] → H+ [mitochondria] + butyrate [mitochondria]
   Genes: SLC16A1
   MetaNetX MNXR96353 Closed in the default model.

1250. Butyrate Transport by Smct1
   butyrate [extracellular] + Na+ [extracellular] → butyrate [cytosol] + Na+ [cytosol]
   Genes: SLC5A8 Closed in the default model.

1251. Butyrate Transport via Proton Symport, Reversible
   butyrate [extracellular] + H+ [extracellular] → butyrate [cytosol] + H+ [cytosol]
   Genes: SLC16A1
   Evidence: PMID 10510291, 11827462, 12739169, 7835905, 8476015, 9508842, 9649795, 9824713
   MetaNetX MNXR96353 Closed in the default model.

1252. MAR08721
   retinoate [cytosol] → retinoate [extracellular]
   MetaNetX MNXR103426 Closed in the default model.

1253. MAR06013
   2-hydroxybutyrate [cytosol] + retinoate [extracellular] → 2-hydroxybutyrate [extracellular] + retinoate [cytosol]
   Genes: SLC16A8 or SLC16A6 or SLC16A7 or SLC16A3 or SLC16A1 or SLC16A4 or SLC16A5
   Evidence: PMID 12739169
   MetaNetX MNXR105994 Closed in the default model.

1254. MAR08722
   retinoate [cytosol] → retinoate [endoplasmic reticulum]
   MetaNetX MNXR103426 Closed in the default model.

1255. MAR06020
   pyruvate [cytosol] + retinoate [extracellular] → pyruvate [extracellular] + retinoate [cytosol]
   Genes: SLC16A8 or SLC16A6 or SLC16A7 or SLC16A3 or SLC16A1 or SLC16A4 or SLC16A5
   Evidence: PMID 12739169
   MetaNetX MNXR106001 Closed in the default model.

1256. MAR04928
   H+ [extracellular] + pyruvate [extracellular] → H+ [cytosol] + pyruvate [cytosol]
   Genes: SLC16A8 or SLC16A6 or SLC16A7 or SLC16A3 or SLC16A1 or SLC16A4 or SLC16A5
   Evidence: PMID 12739169, 18305372
   Rhea 64721, 64720; MetaNetX MNXR103385 Closed in the default model.

1257. MAR04926
   H+ [cytosol] + pyruvate [cytosol] → H+ [mitochondria] + pyruvate [mitochondria]
   Genes: MPC1 or MPC2 or MPC1L
   Evidence: PMID 12739169, 18305372
   MetaNetX MNXR103385

1258. MAR04930
   H+ [cytosol] + pyruvate [cytosol] ⇌ H+ [peroxisome] + pyruvate [peroxisome]
   Genes: SLC16A8 or SLC16A6 or SLC16A7 or SLC16A3 or SLC16A1 or SLC16A4 or SLC16A5
   Evidence: PMID 12739169, 18305372
   Rhea 64723, 64720; MetaNetX MNXR103385

1259. MAR06007
   2-hydroxybutyrate [cytosol] + pyruvate [extracellular] → 2-hydroxybutyrate [extracellular] + pyruvate [cytosol]
   Genes: SLC16A8 or SLC16A6 or SLC16A7 or SLC16A3 or SLC16A1 or SLC16A4 or SLC16A5
   Evidence: PMID 12739169
   MetaNetX MNXR105988 Closed in the default model.

1260. MAR06017
   propanoate [cytosol] + pyruvate [extracellular] → propanoate [extracellular] + pyruvate [cytosol]
   Genes: SLC16A8 or SLC16A6 or SLC16A7 or SLC16A3 or SLC16A1 or SLC16A4 or SLC16A5
   Evidence: PMID 12739169
   MetaNetX MNXR105998 Closed in the default model.

1261. MAR06010
   2-hydroxybutyrate [cytosol] + propanoate [extracellular] → 2-hydroxybutyrate [extracellular] + propanoate [cytosol]
   Genes: SLC16A8 or SLC16A6 or SLC16A7 or SLC16A3 or SLC16A1 or SLC16A4 or SLC16A5
   Evidence: PMID 12739169
   MetaNetX MNXR105991 Closed in the default model.

1262. MAR06044
   propanoate [cytosol] + retinoate [extracellular] → propanoate [extracellular] + retinoate [cytosol]
   Genes: SLC16A8 or SLC16A6 or SLC16A7 or SLC16A3 or SLC16A1 or SLC16A4 or SLC16A5
   Evidence: PMID 12739169
   MetaNetX MNXR106025 Closed in the default model.

1263. MAR06042
   L-lactate [cytosol] + propanoate [extracellular] → L-lactate [extracellular] + propanoate [cytosol]
   Genes: SLC16A8 or SLC16A6 or SLC16A7 or SLC16A3 or SLC16A1 or SLC16A4 or SLC16A5
   Evidence: PMID 12739169
   MetaNetX MNXR106023 Closed in the default model.

1264. MAR06011
   2-hydroxybutyrate [cytosol] + L-lactate [extracellular] → 2-hydroxybutyrate [extracellular] + L-lactate [cytosol]
   Genes: SLC16A8 or SLC16A6 or SLC16A7 or SLC16A3 or SLC16A1 or SLC16A4 or SLC16A5
   Evidence: PMID 12739169
   MetaNetX MNXR105992 Closed in the default model.

1265. MAR06049
   L-lactate [cytosol] + retinoate [extracellular] → L-lactate [extracellular] + retinoate [cytosol]
   Genes: SLC16A8 or SLC16A6 or SLC16A7 or SLC16A3 or SLC16A1 or SLC16A4 or SLC16A5
   Evidence: PMID 12739169
   MetaNetX MNXR106030 Closed in the default model.

1266. MAR06050
   (R)-3-hydroxybutanoate [cytosol] + L-lactate [extracellular] → (R)-3-hydroxybutanoate [extracellular] + L-lactate [cytosol]
   Genes: SLC16A8 or SLC16A6 or SLC16A7 or SLC16A3 or SLC16A1 or SLC16A4 or SLC16A5
   Evidence: PMID 12739169
   MetaNetX MNXR106031 Closed in the default model.

1267. MAR09622
   L-lactate [cytosol] + urate [extracellular] → L-lactate [extracellular] + urate [cytosol]
   Genes: SLC22A12 Closed in the default model.

1268. MAR08515
   L-lactate [extracellular] + Na+ [extracellular] → L-lactate [cytosol] + Na+ [cytosol]
   Genes: SLC5A8 Closed in the default model.

1269. MAR05411
   H+ [cytosol] + L-lactate [cytosol] → H+ [mitochondria] + L-lactate [mitochondria]
   Genes: SLC16A1
   Evidence: PMID 12811560, 18305372 Closed in the default model.

1270. MAR03007
   H+ [cytosol] + L-lactate [cytosol] → H+ [peroxisome] + L-lactate [peroxisome]
   Genes: SLC16A1
   Evidence: PMID 12739169, 18305372
   MetaNetX MNXR101277 Closed in the default model.

1271. Lactate Transport
   L-lactate [peroxisome] → L-lactate [cytosol]
   Evidence: PMID 17173541
   MetaNetX MNXR100999

1272. Transport of L-Lactate via Diffusion, Mitochondrial, EC 2.3.1.21
   L-lactate [cytosol] → L-lactate [mitochondria]
   Genes: AQP9
   Evidence: PMID 12096044, 16126913, 9733774
   MetaNetX MNXR100999 Closed in the default model.

1273. Transport of 15-Keto-Prostaglandin F2A, Lactate Antiport, EC 3.1.1.4
   L-lactate [extracellular] + 15-Keto-Prostaglandin F2A [cytosol] ⇌ L-lactate [cytosol] + 15-Keto-Prostaglandin F2A [extracellular]
   Evidence: PMID 11997326

1274. Transport of 6-Oxo-Prostaglandin F1Alpha, Lactate Antiport
   6-oxo-prostaglandin F1alpha [cytosol] + L-lactate [extracellular] ⇌ L-lactate [cytosol] + 6-oxo-prostaglandin F1alpha [extracellular]
   Evidence: PMID 11997326

1275. Transport of 15-Deoxy-Pgd2, Antiport with Lactate
   15-deoxy-PGD2 [cytosol] + L-lactate [extracellular] ⇌ L-lactate [cytosol] + 15-deoxy-PGD2 [extracellular]
   Evidence: PMID 11997326

1276. Transport of Prostaglandin A2, Lactate Antiport
   L-lactate [extracellular] + prostaglandin A2 [cytosol] → L-lactate [cytosol] + prostaglandin A2 [extracellular]
   Evidence: PMID 11997326 Closed in the default model.

Subsystem: Transport reactions